One subsystem of 446660.0 (lanl/friendlyNets), a genome-scale metabolic model of Adlercreutzia equolifaciens: 3 reactions and 3 genes.
The model file names no subsystems; reactions are grouped by the subsystem or pathway that their identifiers have in BiGG, VMH, KEGG or MetaCyc, so a group may be only a fragment of its pathway.

1. UDP-N-acetylmuramate:L-alanine ligase (ADP-forming), EC 6.3.2.8
   UDP-MurNAc + ATP + L-Alanine -> UDP-N-acetylmuramoyl-L-alanine + ADP + Phosphate + H+  (cytosol)
   Genes: WP_270358596.1

2. UDP-N-acetylmuramoyl-L-alanine:D-glutamate ligase(ADP-forming), EC 6.3.2.9
   D-Glutamate + ATP + UDP-N-acetylmuramoyl-L-alanine -> ADP + Phosphate + H+ + UDP-N-acetylmuramoyl-L-alanyl-D-glutamate  (cytosol)
   Genes: WP_270358609.1

3. glutamate racemase, EC 5.1.1.3
   L-Glutamate <-> D-Glutamate  (cytosol)
   Genes: WP_270357826.1

Genes: WP_270358596.1, WP_270358609.1, WP_270357826.1

Subsystem: D-Glutamine and D-glutamate metabolism